One subsystem of phaeogem Phytophthora infestans, a genome-scale metabolic model of Phytophthora infestans: 6 reactions and 15 genes.

reaction | equation | compartment | EC | gene rule | PMID
IDH (ambiguous) | D-threo-isocitrate + NADP+ ⇌ 2-oxoglutarate + CO2 + NADPH | cytosol | - | (PITG_07056T0) or (PITG_04441T0) or (PITG_23158T0) | -
L-glutamate:ferredoxin oxidoreductase (transaminating) | 2-oxoglutarate + L-glutamine + 2 a reduced ferredoxin [iron-sulfur] cluster + 2 H+ → 2 L-glutamate + 2 an oxidized ferredoxin [iron-sulfur] cluster | cytosol | - | PITG_12037T0 and PITG_16280T0 | -
Beta-ketoglutaric-isocitric carboxylase | D-threo-isocitrate + NAD+ → 2-oxoglutarate + CO2 + NADH | cytosol | - | (PITG_02792T0) or (PITG_00880T0) or (PITG_04441T0) or (PITG_01079T0) or (PITG_17921T0) | -
ATP:pyruvate,orthophosphate phosphotransferase | pyruvate + phosphate + ATP ⇌ H+ + phosphoenolpyruvate + AMP + diphosphate | cytosol | - | (PITG_03723T0 and PITG_22630T0) or (PITG_03724T0 and PITG_03721T0) or (PITG_03723T0) | -
phosphoenolpyruvate carboxylase | phosphoenolpyruvate + hydrogencarbonate → phosphate + oxaloacetate | cytosol | - | PITG_00165T0 | -
Citrate oxaloacetate-lyase ((pro-3S)-CH2COO- -> acetyl-CoA) | acetyl-CoA + H2O + oxaloacetate → citrate + coenzyme A + H+ | cytosol | - | PITG_02049T0 | -

Subsystem: L-glutamine biosynthesis III